1316413.3 (emmamglass/PATHGENN): Fatty acid biosynthesis
Organism: Streptococcus salivarius
37 reactions and 14 genes.
The model file names no subsystems; reactions are grouped by the subsystem or pathway that their identifiers have in BiGG, VMH, KEGG or MetaCyc, so a group may be only a fragment of its pathway.
The model names genes by KEGG entries, such as ssah:HSISS4_00312. These are probably homologs, not this organism's own genes.

1. (3R)-3-Hydroxypalmitoyl-[acyl-carrier-protein]:NADP+ oxidoreductase, EC 1.1.1.100, 2.3.1.85, 2.3.1.86
   R-3-hydroxypalmitoyl-acyl-carrierprotein- + NADP + 2 H+ ⇌ 3-oxohexadecanoyl-acp + NADPH  (cytosol)
   Genes: ssah:HSISS4_00312 or mro:MROS_1987

2. 3-oxoacyl-[acyl-carrier-protein] synthase, EC 2.3.1.179, 2.3.1.180, 2.3.1.41
   Myristoyl-ACP + Malonyl-acyl-carrierprotein- ⇌ CO2 + 3-oxohexadecanoyl-acp + ACP  (cytosol)
   Genes: ssr:SALIVB_0391

3. Fatty-Acyl-Acp Hydrolase (N-C8:0), EC 3.1.2.-, 3.1.2.14
   H2O + Octanoyl-ACP ⇌ octanoate + H+ + ACP  (cytosol)
   Genes: ssah:HSISS4_00729

4. Fatty-Acyl-Acp Hydrolase (N-C10:0), EC 3.1.2.-, 3.1.2.14
   H2O + Decanoyl-ACP ⇌ Decanoate + H+ + ACP  (cytosol)
   Genes: ssah:HSISS4_00729

5. 3.1.2.21-RXN, EC 3.1.2.14
   H2O + Dodecanoyl-ACP ⇌ ddca + H+ + ACP  (cytosol)
   Genes: ssah:HSISS4_00729

6. 3-oxo-hexanoyl-[acyl-carrier protein] synthase, EC 2.3.1.179, 2.3.1.180, 2.3.1.41
   Malonyl-acyl-carrierprotein- + Butyryl-ACP ⇌ CO2 + 3-Oxohexanoyl-[acp] + ACP  (cytosol)
   Genes: ssr:SALIVB_0391

7. 3-Hydroxyhexanoyl-[Acyl-Carrier Protein] Reductase, EC 1.1.1.100, 2.3.1.85, 2.3.1.86
   D-3-Hydroxyhexanoyl-[acp] + NADP ⇌ 3-Oxohexanoyl-[acp] + NADPH  (cytosol)
   Genes: ssah:HSISS4_00312 or mro:MROS_1987

8. 3-oxo-decanoyl-[acyl-carrier protein] synthase, EC 2.3.1.179, 2.3.1.180, 2.3.1.41
   Octanoyl-ACP + Malonyl-acyl-carrierprotein- ⇌ CO2 + 3-oxodecanoyl-acp + ACP  (cytosol)
   Genes: ssr:SALIVB_0391

9. (3R)-3-Hydroxydecanoyl-[acyl-carrier-protein]:NADP+ oxidoreductase, EC 1.1.1.100, 2.3.1.85, 2.3.1.86
   (R)-3-Hydroxydecanoyl-[acyl-carrier protein] + NADP ⇌ 3-oxodecanoyl-acp + NADPH + H+  (cytosol)
   Genes: ssah:HSISS4_00312 or mro:MROS_1987

10. Beta-Ketoacyl-Acp Synthetase, EC 2.3.1.179, 2.3.1.180, 2.3.1.41
   Dodecanoyl-ACP + Malonyl-acyl-carrierprotein- ⇌ CO2 + 3-oxotetradecanoyl-acp + ACP  (cytosol)
   Genes: ssr:SALIVB_0391

11. 3-Oxo-Meristoyl-[Acyl-Carrier Protein] Reductase, EC 1.1.1.100, 2.3.1.85, 2.3.1.86
   HMA + NADP ⇌ 3-oxotetradecanoyl-acp + NADPH  (cytosol)
   Genes: ssah:HSISS4_00312 or mro:MROS_1987

12. 3-oxo-octanoyl-[acyl-carrier protein] synthase, EC 2.3.1.179, 2.3.1.180, 2.3.1.41
   H+ + Hexanoyl-ACP + Malonyl-acyl-carrierprotein- ⇌ CO2 + 3-oxooctanoyl-acp + ACP  (cytosol)
   Genes: ssr:SALIVB_0391

13. (3R)-3-Hydroxyoctanoyl-[acyl-carrier-protein]:NADP+ oxidoreductase, EC 1.1.1.100, 2.3.1.85, 2.3.1.86
   (R)-3-Hydroxyoctanoyl-[acyl-carrier protein] + NADP ⇌ 3-oxooctanoyl-acp + NADPH + H+  (cytosol)
   Genes: ssah:HSISS4_00312 or mro:MROS_1987

14. Acetoacetyl-[Acyl-Carrier Protein] Synthase, EC 2.3.1.179, 2.3.1.180, 2.3.1.41
   Acetyl-ACP + Malonyl-acyl-carrierprotein- ⇌ CO2 + Acetoacetyl-ACP + ACP  (cytosol)
   Genes: ssr:SALIVB_0391

15. (3R)-3-Hydroxybutanoyl-[acyl-carrier protein]:NADP+ oxidoreductase, EC 1.1.1.100, 2.3.1.85, 2.3.1.86
   (R)-3-Hydroxybutanoyl-[acyl-carrier protein] + NADP ⇌ Acetoacetyl-ACP + NADPH  (cytosol)
   Genes: ssah:HSISS4_00312 or mro:MROS_1987

16. 3-oxo-dodecanoyl-[acyl-carrier protein] synthase, EC 2.3.1.179, 2.3.1.180, 2.3.1.41
   Decanoyl-ACP + Malonyl-acyl-carrierprotein- ⇌ CO2 + 3-oxododecanoyl-acp + ACP  (cytosol)
   Genes: ssr:SALIVB_0391

17. 3-Oxo-Dodecanoyl-[Acyl-Carrier Protein] Reductase, EC 1.1.1.100, 2.3.1.85, 2.3.1.86
   D-3-Hydroxydodecanoyl-[acp] + NADP ⇌ 3-oxododecanoyl-acp + NADPH  (cytosol)
   Genes: ssah:HSISS4_00312 or mro:MROS_1987

18. 3-Oxoacyl-[Acyl-Carrier-Protein] Synthase Homolog, EC 2.3.1.-, 2.3.1.179, 2.3.1.41
   H+ + hexadecanoyl-acp + Malonyl-acyl-carrierprotein- ⇌ 3-Oxostearoyl-[acp] + CO2 + ACP  (cytosol)
   Genes: ssr:SALIVB_0391

19. FabD, EC 2.3.1.39, 2.3.1.85, 2.3.1.86
   H+ + Malonyl-CoA + ACP ⇌ CoA + Malonyl-acyl-carrierprotein-  (cytosol)
   Genes: ssah:HSISS4_00311

20. acetyl-CoA:[acyl-carrier-protein] S-acetyltransferase, EC 2.3.1.179, 2.3.1.180, 2.3.1.38
   Acetyl-CoA + ACP ⇌ CoA + Acetyl-ACP  (cytosol)

21. Oleoyl-[acyl-carrier-protein] hydrolase, EC 2.3.1.85, 3.1.2.14
   H2O + hexadecanoyl-acp ⇌ Palmitate + ACP  (cytosol)

22. 2enoyl-acp reductase (c4:0), EC 1.3.1.9, 2.3.1.86
   Butyryl-ACP + NAD ⇌ But-2-enoyl-[acyl-carrier protein] + NADH + 2 H+  (cytosol)
   Genes: ssah:HSISS4_00310

23. Crotonoyl-[Acyl-Carrier-Protein] Hydratase, EC 4.2.1.58
   (R)-3-Hydroxybutanoyl-[acyl-carrier protein] ⇌ H2O + But-2-enoyl-[acyl-carrier protein]  (cytosol)
   Genes: sga:GALLO_0342 or stc:str0390

24. C-acyltransferase(decarboxylating, oxoacyl- and enoyl-reducing), EC 1.3.1.9, 2.3.1.86
   Myristoyl-ACP + NAD ⇌ (2E)-Tetradecenoyl-[acp] + NADH + 2 H+  (cytosol)
   Genes: ssah:HSISS4_00310

25. Fatty-Acid Synthase, EC 2.3.1.85, 2.3.1.86, 4.2.1.59
   HMA ⇌ H2O + (2E)-Tetradecenoyl-[acp]  (cytosol)
   Genes: sga:GALLO_0342 or stc:str0390

26. Trans Dodec-2-Enoyl-[Acp] Reductase, EC 1.3.1.9, 2.3.1.86
   Dodecanoyl-ACP + NAD ⇌ (2E)-Dodecenoyl-[acp] + NADH + 2 H+  (cytosol)
   Genes: ssah:HSISS4_00310

27. Fatty-Acid Synthase, EC 2.3.1.85, 2.3.1.86, 4.2.1.58
   D-3-Hydroxydodecanoyl-[acp] ⇌ H2O + (2E)-Dodecenoyl-[acp]  (cytosol)
   Genes: sga:GALLO_0342 or stc:str0390

28. 2enoyl-acp reductase (c16:0), EC 1.3.1.9, 2.3.1.86
   hexadecanoyl-acp + NAD ⇌ (2E)-Hexadecenoyl-[acp] + NADH + H+  (cytosol)
   Genes: ssah:HSISS4_00310

29. Fatty-Acid Synthase, EC 2.3.1.85, 2.3.1.86, 4.2.1.61
   2 H+ + R-3-hydroxypalmitoyl-acyl-carrierprotein- ⇌ H2O + (2E)-Hexadecenoyl-[acp]  (cytosol)
   Genes: sga:GALLO_0342 or stc:str0390

30. Trans Oct-2-Enoyl-[Acp] Reductase, EC 1.3.1.9, 2.3.1.86
   Octanoyl-ACP + NAD ⇌ (2E)-Octenoyl-[acp] + NADH + H+  (cytosol)
   Genes: ssah:HSISS4_00310

31. Fatty-Acid Synthase, EC 2.3.1.85, 2.3.1.86, 4.2.1.58
   (R)-3-Hydroxyoctanoyl-[acyl-carrier protein] ⇌ H2O + (2E)-Octenoyl-[acp]  (cytosol)
   Genes: sga:GALLO_0342 or stc:str0390

32. 2enoyl-acp reductase (c10:0), EC 1.3.1.9, 2.3.1.86
   Decanoyl-ACP + NAD ⇌ (2E)-Decenoyl-[acp] + NADH + 2 H+  (cytosol)
   Genes: ssah:HSISS4_00310

33. Fatty-Acid Synthase, EC 2.3.1.85, 2.3.1.86, 4.2.1.58
   (R)-3-Hydroxydecanoyl-[acyl-carrier protein] ⇌ H2O + H+ + (2E)-Decenoyl-[acp]  (cytosol)
   Genes: sga:GALLO_0342 or stc:str0390

34. decenoyl-[acyl-carrier-protein] delta2-trans-delta3-cis-isomerase, EC 5.3.3.14
   (2E)-Decenoyl-[acp] ⇌ cis-3-Decenoyl-[acyl-carrier protein]  (cytosol)
   Genes: ssr:SALIVB_0384

35. Trans Hex-2-Enoyl-[Acp]-Reductase, EC 1.3.1.9, 2.3.1.86
   Hexanoyl-ACP + NAD ⇌ (2E)-Hexenoyl-[acp] + NADH + H+  (cytosol)
   Genes: ssah:HSISS4_00310

36. Fatty-Acid Synthase, EC 2.3.1.85, 2.3.1.86, 4.2.1.58
   D-3-Hydroxyhexanoyl-[acp] ⇌ H2O + (2E)-Hexenoyl-[acp]  (cytosol)
   Genes: sga:GALLO_0342 or stc:str0390

37. ACCOACr, EC 6.4.1.2
   ATP + Acetyl-CoA + H2CO3 → Malonyl-CoA + ADP + Phosphate + H+  (cytosol)
   Genes: stf:Ssal_01797 or ssah:HSISS4_00314 or ssr:SALIVB_0396 or ssah:HSISS4_00317 or strs:SSAL8618_02165